One subsystem of AGORA2 Streptococcus agalactiae MRI Z1 203, a genome-scale metabolic model of Streptococcus agalactiae MRI Z1 203, version 2.01: 474 reactions and 135 genes (part 1 of 3).

1. Transport of D-Glucuronate (in),1-hydroxy S-ibuprofen-glucuronide
   1-hydroxy S-ibuprofen-glucuronide [extracellular space] => 1-hydroxy S-ibuprofen-glucuronide [cytosol]
   Genes: 1154840.3.810_58.peg or 1154840.3.811_58.peg

2. beta-glucuronidase reaction product export,1-hydroxy S-ibuprofen
   1-hydroxy S-ibuprofen [cytosol] => 1-hydroxy S-ibuprofen [extracellular space]

3. transport of D-Glucuronate 1-OH-midazolam-glucuronide
   1-OH-midazolam-glucuronide [extracellular space] => 1-OH-midazolam-glucuronide [cytosol]
   Genes: 1154840.3.810_58.peg or 1154840.3.811_58.peg

4. beta-glucuronidase reaction product export 1-OH-midazolam
   1-OH-midazolam [cytosol] => 1-OH-midazolam [extracellular space]

5. transport of D-Glucuronate 2-hydroxy-atorvastatin-acyl-glucuronide
   2-hydroxy-atorvastatin-acyl-glucuronide [extracellular space] => 2-hydroxy-atorvastatin-acyl-glucuronide [cytosol]
   Genes: 1154840.3.810_58.peg or 1154840.3.811_58.peg

6. beta-glucuronidase reaction product export 2-hydroxy-atorvastatin-acid / ortho-hydroxy-atorvastatin acid
   2-hydroxy-atorvastatin-acid / ortho-hydroxy-atorvastatin acid [cytosol] => 2-hydroxy-atorvastatin-acid / ortho-hydroxy-atorvastatin acid [extracellular space]

7. transport of D-Glucuronate 2-hydroxy-atorvastatin-lactone-glucuronide
   2-hydroxy-atorvastatin-lactone-glucuronide [extracellular space] => 2-hydroxy-atorvastatin-lactone-glucuronide [cytosol]
   Genes: 1154840.3.810_58.peg or 1154840.3.811_58.peg

8. beta-glucuronidase reaction product export 2-hydroxy-atorvastatin-lactone / ortho-hydroxy-atorvastatin lactone
   2-hydroxy-atorvastatin-lactone / ortho-hydroxy-atorvastatin lactone [cytosol] => 2-hydroxy-atorvastatin-lactone / ortho-hydroxy-atorvastatin lactone [extracellular space]

9. Transport of D-Glucuronate (in),2-hydroxy S-ibuprofen-glucuronide
   2-hydroxy S-ibuprofen-glucuronide [extracellular space] => 2-hydroxy S-ibuprofen-glucuronide [cytosol]
   Genes: 1154840.3.810_58.peg or 1154840.3.811_58.peg

10. beta-glucuronidase reaction product export,2-hydroxy-S-ibuprofen
   2-hydroxy-S-ibuprofen [cytosol] => 2-hydroxy-S-ibuprofen [extracellular space]

11. transport of D-Glucuronate 2-Hydroxy Carbamazepine Glucuronide
   2-Hydroxy Carbamazepine Glucuronide [extracellular space] => 2-Hydroxy Carbamazepine Glucuronide [cytosol]
   Genes: 1154840.3.810_58.peg or 1154840.3.811_58.peg

12. beta-glucuronidase reaction product export 2-Hydroxycarbamazepine
   2-Hydroxycarbamazepine [cytosol] => 2-Hydroxycarbamazepine [extracellular space]

13. transport of D-Glucuronate 2-Hydroxymetronidazole Glucuronide
   2-Hydroxymetronidazole Glucuronide [extracellular space] => 2-Hydroxymetronidazole Glucuronide [cytosol]
   Genes: 1154840.3.810_58.peg or 1154840.3.811_58.peg

14. beta-glucuronidase reaction product export 2-Hydroxymetronidazole
   2-Hydroxymetronidazole [cytosol] => 2-Hydroxymetronidazole [extracellular space]

15. Transport of D-Glucuronate (in),3-hydroxy S-ibuprofen-glucuronide
   3-hydroxy S-ibuprofen-glucuronide [extracellular space] => 3-hydroxy S-ibuprofen-glucuronide [cytosol]
   Genes: 1154840.3.810_58.peg or 1154840.3.811_58.peg

16. beta-glucuronidase reaction product export,3-hydroxy S-ibuprofen
   3-hydroxy S-ibuprofen [cytosol] => 3-hydroxy S-ibuprofen [extracellular space]

17. beta-glucuronidase reaction product export 3-methoxy-acetaminophen
   3-methoxy-acetaminophen [cytosol] => 3-methoxy-acetaminophen [extracellular space]

18. transport of D-Glucuronate 3-Hydroxy Carbamazepine Glucuronide
   3-Hydroxy Carbamazepine Glucuronide [extracellular space] => 3-Hydroxy Carbamazepine Glucuronide [cytosol]
   Genes: 1154840.3.810_58.peg or 1154840.3.811_58.peg

19. beta-glucuronidase reaction product export 3-Hydroxycarbamazepine
   3-Hydroxycarbamazepine [cytosol] => 3-Hydroxycarbamazepine [extracellular space]

20. transport of D-Glucuronate 3-Hydroxydesloratadine Glucuronide
   3-Hydroxydesloratadine Glucuronide [extracellular space] => 3-Hydroxydesloratadine Glucuronide [cytosol]
   Genes: 1154840.3.810_58.peg or 1154840.3.811_58.peg

21. beta-glucuronidase reaction product export 3-Hydroxydesloratadine
   3-Hydroxydesloratadine [cytosol] => 3-Hydroxydesloratadine [extracellular space]

22. transport of D-Glucuronate 3-Hydroxy N-Desethylamiodarone Glucuronide (3-Hydroxy_MDEA_Glc) (M15)
   3-Hydroxy N-Desethylamiodarone Glucuronide (3-Hydroxy_MDEA_Glc) (M15) [extracellular space] => 3-Hydroxy N-Desethylamiodarone Glucuronide (3-Hydroxy_MDEA_Glc) (M15) [cytosol]
   Genes: 1154840.3.810_58.peg or 1154840.3.811_58.peg

23. beta-glucuronidase reaction product export 3-Hydroxy N-Desethylamiodarone (3-Hydroxy_MDEA) (M8)
   3-Hydroxy N-Desethylamiodarone (3-Hydroxy_MDEA) (M8) [cytosol] => 3-Hydroxy N-Desethylamiodarone (3-Hydroxy_MDEA) (M8) [extracellular space]

24. transport of D-Glucuronate 3-Hydroxymorphinan O-Glucuronide
   3-Hydroxymorphinan O-Glucuronide [extracellular space] => 3-Hydroxymorphinan O-Glucuronide [cytosol]
   Genes: 1154840.3.810_58.peg or 1154840.3.811_58.peg

25. beta-glucuronidase reaction product export 3-Hydroxymorphinan
   3-Hydroxymorphinan [cytosol] => 3-Hydroxymorphinan [extracellular space]

26. transport of D-Glucuronate 4-Dehydroxytempol 1-O-Glucuronide
   4-Dehydroxytempol 1-O-Glucuronide [extracellular space] => 4-Dehydroxytempol 1-O-Glucuronide [cytosol]
   Genes: 1154840.3.810_58.peg or 1154840.3.811_58.peg

27. beta-glucuronidase reaction product export 4-Dehydroxytempol
   4-Dehydroxytempol [cytosol] => 4-Dehydroxytempol [extracellular space]

28. transport of D-Glucuronate 4-OH-midazolam-glucuronide
   4-OH-midazolam-glucuronide [extracellular space] => 4-OH-midazolam-glucuronide [cytosol]
   Genes: 1154840.3.810_58.peg or 1154840.3.811_58.peg

29. beta-glucuronidase reaction product export 4-OH-midazolam
   4-OH-midazolam [cytosol] => 4-OH-midazolam [extracellular space]

30. transport of D-Glucuronate 4-Hydroxydiclofenac Glucuronide
   4-Hydroxydiclofenac Glucuronide [extracellular space] => 4-Hydroxydiclofenac Glucuronide [cytosol]
   Genes: 1154840.3.810_58.peg or 1154840.3.811_58.peg

31. beta-glucuronidase reaction product export 4-Hydroxydiclofenac
   4-Hydroxydiclofenac [cytosol] => 4-Hydroxydiclofenac [extracellular space]

32. transport of D-Glucuronate 4-Hydroxybenzyl Ketoprofen Glucuronide
   4-Hydroxybenzyl Ketoprofen Glucuronide [extracellular space] => 4-Hydroxybenzyl Ketoprofen Glucuronide [cytosol]
   Genes: 1154840.3.810_58.peg or 1154840.3.811_58.peg

33. beta-glucuronidase reaction product export 4-Hydroxybenzyl Ketoprofen
   4-Hydroxybenzyl Ketoprofen [cytosol] => 4-Hydroxybenzyl Ketoprofen [extracellular space]

34. transport of D-Glucuronate 4-Hydroxy Levamisole Glucuronide
   4-Hydroxy Levamisole Glucuronide [extracellular space] => 4-Hydroxy Levamisole Glucuronide [cytosol]
   Genes: 1154840.3.810_58.peg or 1154840.3.811_58.peg

35. beta-glucuronidase reaction product export 4-Hydroxy Levamisole (M1)
   4-Hydroxy Levamisole (M1) [cytosol] => 4-Hydroxy Levamisole (M1) [extracellular space]

36. transport of D-Glucuronate 4-Hydroxymethamphetamine Glucuronide
   4-Hydroxymethamphetamine Glucuronide [extracellular space] => 4-Hydroxymethamphetamine Glucuronide [cytosol]
   Genes: 1154840.3.810_58.peg or 1154840.3.811_58.peg

37. beta-glucuronidase reaction product export 4-Hydroxymethamphetamine
   4-Hydroxymethamphetamine [cytosol] => 4-Hydroxymethamphetamine [extracellular space]

38. transport of D-Glucuronate 4-Hydroxypropranolol Glucuronide
   4-Hydroxypropranolol Glucuronide [extracellular space] => 4-Hydroxypropranolol Glucuronide [cytosol]
   Genes: 1154840.3.810_58.peg or 1154840.3.811_58.peg

39. beta-glucuronidase reaction product export 4-Hydroxypropanolol
   4-Hydroxypropanolol [cytosol] => 4-Hydroxypropanolol [extracellular space]

40. transport of D-Glucuronate 4-Hydroxy Triazolam Glucuronide
   4-Hydroxy Triazolam Glucuronide [extracellular space] => 4-Hydroxy Triazolam Glucuronide [cytosol]
   Genes: 1154840.3.810_58.peg or 1154840.3.811_58.peg

41. beta-glucuronidase reaction product export 4-Hydroxytriazolam
   4-Hydroxytriazolam [cytosol] => 4-Hydroxytriazolam [extracellular space]

42. transport of D-Glucuronate 4-Hydroxyvoriconazole Glucuronide
   4-Hydroxyvoriconazole Glucuronide [extracellular space] => 4-Hydroxyvoriconazole Glucuronide [cytosol]
   Genes: 1154840.3.810_58.peg or 1154840.3.811_58.peg

43. beta-glucuronidase reaction product export 4-Hydroxyvoriconazole
   4-Hydroxyvoriconazole [cytosol] => 4-Hydroxyvoriconazole [extracellular space]

44. transport of D-Glucuronate 5-hydroxy-fluvastatin-glucuronide
   5-hydroxy-fluvastatin-glucuronide [extracellular space] => 5-hydroxy-fluvastatin-glucuronide [cytosol]
   Genes: 1154840.3.810_58.peg or 1154840.3.811_58.peg

45. beta-glucuronidase reaction product export 5-hydroxy-fluvastatin
   5-hydroxy-fluvastatin [cytosol] => 5-hydroxy-fluvastatin [extracellular space]

46. transport of D-Glucuronate 5-Hydroxy-Sulfapyridine-O-Glucuronide
   5-Hydroxy-Sulfapyridine-O-Glucuronide [extracellular space] => 5-Hydroxy-Sulfapyridine-O-Glucuronide [cytosol]
   Genes: 1154840.3.810_58.peg or 1154840.3.811_58.peg

47. beta-glucuronidase reaction product export 5-Hydroxy-Sulfapyridine
   5-Hydroxy-Sulfapyridine [cytosol] => 5-Hydroxy-Sulfapyridine [extracellular space]

48. transport of D-Glucuronate 6-beta-OH-gliclazide-glucuronide
   6-beta-OH-gliclazide-glucuronide [extracellular space] => 6-beta-OH-gliclazide-glucuronide [cytosol]
   Genes: 1154840.3.810_58.peg or 1154840.3.811_58.peg

49. beta-glucuronidase reaction product export 6-beta-OH-gliclazide
   6-beta-OH-gliclazide [cytosol] => 6-beta-OH-gliclazide [extracellular space]

50. transport of D-Glucuronate 6-hydroxy-fluvastatin-glucuronide
   6-hydroxy-fluvastatin-glucuronide [extracellular space] => 6-hydroxy-fluvastatin-glucuronide [cytosol]
   Genes: 1154840.3.810_58.peg or 1154840.3.811_58.peg

51. beta-glucuronidase reaction product export 6-hydroxy-fluvastatin
   6-hydroxy-fluvastatin [cytosol] => 6-hydroxy-fluvastatin [extracellular space]

52. Transport of D-Glucuronate (in),7-beta-OH-gliclazide-glucuronide
   7-beta-OH-gliclazide-glucuronide [extracellular space] => 7-beta-OH-gliclazide-glucuronide [cytosol]
   Genes: 1154840.3.810_58.peg or 1154840.3.811_58.peg

53. beta-glucuronidase reaction product export,7-beta-OH-gliclazide
   7-beta-OH-gliclazide [cytosol] => 7-beta-OH-gliclazide [extracellular space]

54. transport of D-Glucuronate 7-hydroxy-Efavirenz Glucuronide
   7-hydroxy-Efavirenz Glucuronide [extracellular space] => 7-hydroxy-Efavirenz Glucuronide [cytosol]
   Genes: 1154840.3.810_58.peg or 1154840.3.811_58.peg

55. beta-glucuronidase reaction product export 7-hydroxy-Efavirenz
   7-hydroxy-Efavirenz [cytosol] => 7-hydroxy-Efavirenz [extracellular space]

56. transport of D-Glucuronate 8 14-Dihydroxyefavirenz Glucuronide
   8,14-Dihydroxyefavirenz Glucuronide [extracellular space] => 8,14-Dihydroxyefavirenz Glucuronide [cytosol]
   Genes: 1154840.3.810_58.peg or 1154840.3.811_58.peg

57. beta-glucuronidase reaction product export 8 14-Dihydroxyefavirenz
   8,14-Dihydroxyefavirenz [cytosol] => 8,14-Dihydroxyefavirenz [extracellular space]

58. transport of D-Glucuronate 8-hydroxy-Efavirenz Glucuronide
   8-hydroxy-Efavirenz Glucuronide [extracellular space] => 8-hydroxy-Efavirenz Glucuronide [cytosol]
   Genes: 1154840.3.810_58.peg or 1154840.3.811_58.peg

59. beta-glucuronidase reaction product export 8-hydroxy-Efavirenz
   8-hydroxy-Efavirenz [cytosol] => 8-hydroxy-Efavirenz [extracellular space]

60. Acetaldehyde Reversible Transport
   Acetaldehyde [extracellular space] <=> Acetaldehyde [cytosol]

61. N-acetylglucosamine transport via proton symport irreversible
   N-acetyl-D-glucosamine [extracellular space] + H+ [extracellular space] => N-acetyl-D-glucosamine [cytosol] + H+ [cytosol]

62. N-Acetyl-D-glucosamine transport via PEP:Pyr PTS, EC 2.7.1.69
   N-acetyl-D-glucosamine [extracellular space] + Phosphoenolpyruvate [cytosol] => N-acetyl-D-glucosamine 6-phosphate(2-) [cytosol] + Pyruvate [cytosol]
   Genes: unknown genes and SAG0116_RS0104855

63. transport of D-Glucuronate Acetaminophen glucuronide
   Acetaminophen glucuronide [extracellular space] => Acetaminophen glucuronide [cytosol]
   Genes: 1154840.3.810_58.peg or 1154840.3.811_58.peg

64. transport of D-Glucuronate Acetaminophen Glucuronide
   Acetaminophen Glucuronide [extracellular space] => Acetaminophen Glucuronide [cytosol]
   Genes: 1154840.3.810_58.peg or 1154840.3.811_58.peg

65. beta-glucuronidase reaction product export Acetaminophen
   acetaminophen/ paracetamol [cytosol] => acetaminophen/ paracetamol [extracellular space]

66. N-acetylneuraminic acid uptake via ABC transporter
   N-acetylneuraminate [extracellular space] + ATP [cytosol] + H2O [cytosol] => N-acetylneuraminate [cytosol] + ADP [cytosol] + H+ [cytosol] + phosphate [cytosol]

67. R acetoin diffusion
   (R)-Acetoin [extracellular space] <=> (R)-Acetoin [cytosol]

68. transport of D-Glucuronate Acetyl 4-Aminobenzoylglycine Glucuronide
   Acetyl 4-Aminobenzoylglycine Glucuronide [extracellular space] => Acetyl 4-Aminobenzoylglycine Glucuronide [cytosol]
   Genes: 1154840.3.810_58.peg or 1154840.3.811_58.peg

69. beta-glucuronidase reaction product export Acetyl 4-Aminobenzoylglycine
   Acetyl 4-Aminobenzoylglycine [cytosol] => Acetyl 4-Aminobenzoylglycine [extracellular space]

70. acetate transporter
   Acetate [extracellular space] <=> Acetate [cytosol]

71. Adenosylcobalamin transport via ABC system
   Adenosylcobalamin [extracellular space] + ATP [cytosol] + H2O [cytosol] => Adenosylcobalamin [cytosol] + ADP [cytosol] + H+ [cytosol] + phosphate [cytosol]
   Genes: 1154840.3.871_58.peg

72. L-alanyl-L-aspartate transport via ABC system
   L-alanyl-L-aspartate [extracellular space] + ATP [cytosol] + H2O [cytosol] => ADP [cytosol] + L-alanyl-L-aspartate [cytosol] + H+ [cytosol] + phosphate [cytosol]
   Genes: SAG0116_RS0102820 or (SAG0116_RS0102830 or SAG0116_RS0107830) or (SAG0116_RS0107825 or SAG0116_RS0102825) or SAG0116_RS0102840

73. L-alanyl-L-glutamine transport via ABC system
   L-alanyl-L-glutamine [extracellular space] + ATP [cytosol] + H2O [cytosol] => ADP [cytosol] + L-alanyl-L-glutamine [cytosol] + H+ [cytosol] + phosphate [cytosol]
   Genes: SAG0116_RS0102820 or (SAG0116_RS0102830 or SAG0116_RS0107830) or (SAG0116_RS0107825 or SAG0116_RS0102825) or SAG0116_RS0102840

74. L-alanyl-L-glutamate transport via ABC system
   L-alanyl-L-glutamate [extracellular space] + ATP [cytosol] + H2O [cytosol] => ADP [cytosol] + L-alanyl-L-glutamate [cytosol] + H+ [cytosol] + phosphate [cytosol]
   Genes: SAG0116_RS0102820 or (SAG0116_RS0107830 or SAG0116_RS0102830) or (SAG0116_RS0107825 or SAG0116_RS0102825) or SAG0116_RS0102840

75. L-alanylglycine transport via ABC system
   L-alanylglycine [extracellular space] + ATP [cytosol] + H2O [cytosol] => ADP [cytosol] + L-alanylglycine [cytosol] + H+ [cytosol] + phosphate [cytosol]
   Genes: SAG0116_RS0102820 or (SAG0116_RS0102830 or SAG0116_RS0107830) or (SAG0116_RS0107825 or SAG0116_RS0102825) or SAG0116_RS0102840

76. L-alanyl-L-histidine transport via ABC system
   L-alanyl-L-histidine [extracellular space] + ATP [cytosol] + H2O [cytosol] => ADP [cytosol] + L-alanyl-L-histidine [cytosol] + H+ [cytosol] + phosphate [cytosol]
   Genes: SAG0116_RS0102820 or (SAG0116_RS0107830 or SAG0116_RS0102830) or (SAG0116_RS0107825 or SAG0116_RS0102825) or SAG0116_RS0102840

77. L-alanyl-L-leucine transport via ABC system
   L-alanyl-L-leucine [extracellular space] + ATP [cytosol] + H2O [cytosol] => ADP [cytosol] + L-alanyl-L-leucine [cytosol] + H+ [cytosol] + phosphate [cytosol]
   Genes: SAG0116_RS0102820 or (SAG0116_RS0107830 or SAG0116_RS0102830) or (SAG0116_RS0102825 or SAG0116_RS0107825) or SAG0116_RS0102840

78. L-alanyl-L-threonine transport via ABC system
   L-alanyl-L-threonine [extracellular space] + ATP [cytosol] + H2O [cytosol] => ADP [cytosol] + L-alanyl-L-threonine [cytosol] + H+ [cytosol] + phosphate [cytosol]
   Genes: SAG0116_RS0102820 or (SAG0116_RS0102830 or SAG0116_RS0107830) or (SAG0116_RS0102825 or SAG0116_RS0107825) or SAG0116_RS0102840

79. L-Alanine Reversible Transport via Proton Symport
   L-alanine [extracellular space] + H+ [extracellular space] <=> L-alanine [cytosol] + H+ [cytosol]

80. transport of D-Glucuronate 4-Hydroxyalprazolam Glucuronide
   4-Hydroxyalprazolam Glucuronide [extracellular space] => 4-Hydroxyalprazolam Glucuronide [cytosol]
   Genes: 1154840.3.810_58.peg or 1154840.3.811_58.peg

81. beta-glucuronidase reaction product export 4-Hydroxyalprazolam
   4-Hydroxyalprazolam [cytosol] => 4-Hydroxyalprazolam [extracellular space]

82. transport of D-Glucuronate Alpha-Hydroxyalprazolam Glucuronide
   Alpha-Hydroxyalprazolam Glucuronide [extracellular space] => Alpha-Hydroxyalprazolam Glucuronide [cytosol]
   Genes: 1154840.3.810_58.peg or 1154840.3.811_58.peg

83. beta-glucuronidase reaction product export Alpha-Hydroxyalprazolam
   Alpha-Hydroxyalprazolam [cytosol] => Alpha-Hydroxyalprazolam [extracellular space]

84. transport of D-Glucuronate Desmethylalfentanil Glucuronide (AM14 Glucuronide)
   Desmethylalfentanil Glucuronide (AM14 Glucuronide) [extracellular space] => Desmethylalfentanil Glucuronide (AM14 Glucuronide) [cytosol]
   Genes: 1154840.3.810_58.peg or 1154840.3.811_58.peg

85. beta-glucuronidase reaction product export Desmethylalfentanil (AM14)
   Desmethylalfentanil (AM14) [cytosol] => Desmethylalfentanil (AM14) [extracellular space]

86. beta-glucuronidase reaction product export AM1c (cyclosporine)
   AM1c (cyclosporine) [cytosol] => AM1c (cyclosporine) [extracellular space]

87. transport of D-Glucuronate AM1c-glucuronide (cyclosporine)
   AM1c-glucuronide (cyclosporine) [extracellular space] => AM1c-glucuronide (cyclosporine) [cytosol]
   Genes: 1154840.3.810_58.peg or 1154840.3.811_58.peg

88. transport of D-Glucuronate N-(4-Hydroxyphenyl)Propanamide Glucuronide (AM5 Glucuronide)
   N-(4-Hydroxyphenyl)Propanamide Glucuronide (AM5 Glucuronide) [extracellular space] => N-(4-Hydroxyphenyl)Propanamide Glucuronide (AM5 Glucuronide) [cytosol]
   Genes: 1154840.3.810_58.peg or 1154840.3.811_58.peg

89. beta-glucuronidase reaction product export N-(4-Hydroxyphenyl)Propanamide (AM5)
   N-(4-Hydroxyphenyl)Propanamide (AM5) [cytosol] => N-(4-Hydroxyphenyl)Propanamide (AM5) [extracellular space]

90. transport of D-Glucuronate Desmethylnoralfentanil Glucuronide (AM6 Glucuronide)
   Desmethylnoralfentanil Glucuronide (AM6 Glucuronide) [extracellular space] => Desmethylnoralfentanil Glucuronide (AM6 Glucuronide) [cytosol]
   Genes: 1154840.3.810_58.peg or 1154840.3.811_58.peg

91. beta-glucuronidase reaction product export Desmethylnoralfentanil (AM6)
   Desmethylnoralfentanil (AM6) [cytosol] => Desmethylnoralfentanil (AM6) [extracellular space]

92. transport of D-Glucuronate Carboxylamiodarone Glucuronide (M19)
   Carboxylamiodarone Glucuronide (M19) [extracellular space] => Carboxylamiodarone Glucuronide (M19) [cytosol]
   Genes: 1154840.3.810_58.peg or 1154840.3.811_58.peg

93. beta-glucuronidase reaction product export Carboxylamiodarone (M12)
   Carboxylamiodarone (M12) [cytosol] => Carboxylamiodarone (M12) [extracellular space]

94. transport of D-Glucuronate Amiodarone Glucuronide (M16)
   Amiodarone Glucuronide (M16) [extracellular space] => Amiodarone Glucuronide (M16) [cytosol]
   Genes: 1154840.3.810_58.peg or 1154840.3.811_58.peg

95. beta-glucuronidase reaction product export Amiodarone
   Amiodarone [cytosol] => Amiodarone [extracellular space]

96. transport of D-Glucuronate Amantadine M6 Glucuronide
   Amantadine M6 Glucuronide [extracellular space] => Amantadine M6 Glucuronide [cytosol]
   Genes: 1154840.3.810_58.peg or 1154840.3.811_58.peg

97. beta-glucuronidase reaction product export Oxidation Product Of M3 M6
   Oxidation Product Of M3 M6 [cytosol] => Oxidation Product Of M3 M6 [extracellular space]

98. transport of D-Glucuronate 4-Aminobenzoylglycine Glucuronide
   4-Aminobenzoylglycine Glucuronide [extracellular space] => 4-Aminobenzoylglycine Glucuronide [cytosol]
   Genes: 1154840.3.810_58.peg or 1154840.3.811_58.peg

99. beta-glucuronidase reaction product export 4-Aminobenzoylglycine
   4-Aminobenzoylglycine [cytosol] => 4-Aminobenzoylglycine [extracellular space]

100. arbutin transport via PEP:Pyr PTS
   Arbutin [extracellular space] + Phosphoenolpyruvate [cytosol] => Arbutin 6-phosphate [cytosol] + Pyruvate [cytosol]
   Genes: (SAG0116_RS0103710 or SAG0116_RS0104695) and unknown gene and (SAG0116_RS0104695 or SAG0116_RS0103710) and (SAG0116_RS0104695 or SAG0116_RS0103710) and SAG0116_RS0104855

101. L-arabinose transport via ABC system, EC 3.6.3.17
   L-arabinose [extracellular space] + ATP [cytosol] + H2O [cytosol] => ADP [cytosol] + L-arabinose [cytosol] + H+ [cytosol] + phosphate [cytosol]
   Genes: SAG0116_RS0109535

102. L-arginine transport via ABC system, EC 3.6.3.21
   L-arginine [extracellular space] + ATP [cytosol] + H2O [cytosol] => ADP [cytosol] + L-arginine [cytosol] + H+ [cytosol] + phosphate [cytosol]
   Genes: 1154840.3.558_30.peg

103. Y+Lat2 Utilized Transport
   L-arginine [extracellular space] + Ornithine [cytosol] <=> L-arginine [cytosol] + Ornithine [extracellular space]
   Genes: 1154840.3.160.peg or 1154840.3.202.peg

104. L arginine transport in via proton symport
   L-arginine [extracellular space] + H+ [extracellular space] => L-arginine [cytosol] + H+ [cytosol]

105. arsenobetaine transport in via ABC system
   Arsenobetaine [extracellular space] + ATP [cytosol] + H2O [cytosol] => ADP [cytosol] + Arsenobetaine [cytosol] + H+ [cytosol] + phosphate [cytosol]
   Genes: SAG0116_RS0109160 and SAG0116_RS0109165 and SAG0116_RS0109160

106. arsenobetaine transport in via proton symport
   Arsenobetaine [extracellular space] + H+ [extracellular space] <=> Arsenobetaine [cytosol] + H+ [cytosol]
   Genes: SAG0116_RS0101185 or SAG0116_RS0101190

107. L-asparagine reversible transport via proton symport
   L-asparagine [extracellular space] + H+ [extracellular space] <=> L-asparagine [cytosol] + H+ [cytosol]

108. L-aspartate reversible transport via proton symport
   L-aspartate [extracellular space] + H+ [extracellular space] <=> L-aspartate [cytosol] + H+ [cytosol]

109. beta-glucuronidase reaction product export atorvastatin-acid
   atorvastatin-acid [cytosol] => atorvastatin-acid [extracellular space]

110. transport of D-Glucuronate atorvastatin-acyl-glucuronide / G2
   atorvastatin-acyl-glucuronide / G2 [extracellular space] => atorvastatin-acyl-glucuronide / G2 [cytosol]
   Genes: 1154840.3.810_58.peg or 1154840.3.811_58.peg

111. transport of D-Glucuronate atorvastatin-ether-glucuronide -G1
   atorvastatin-ether-glucuronide -G1 [extracellular space] => atorvastatin-ether-glucuronide -G1 [cytosol]
   Genes: 1154840.3.810_58.peg or 1154840.3.811_58.peg

112. transport of D-Glucuronate atorvastatin-lactone-ether-glucuronide / G3
   atorvastatin-lactone-ether-glucuronide / G3 [extracellular space] => atorvastatin-lactone-ether-glucuronide / G3 [cytosol]
   Genes: 1154840.3.810_58.peg or 1154840.3.811_58.peg

113. beta-glucuronidase reaction product export atorvastatin-lactone
   atorvastatin-lactone [cytosol] => atorvastatin-lactone [extracellular space]

114. transport of D-Glucuronate Bis-(P-Hydroxy-Phenyl)-Pyridyl-2-Methane Glucuronide
   Bis-(P-Hydroxy-Phenyl)-Pyridyl-2-Methane Glucuronide [extracellular space] => Bis-(P-Hydroxy-Phenyl)-Pyridyl-2-Methane Glucuronide [cytosol]
   Genes: 1154840.3.810_58.peg or 1154840.3.811_58.peg

115. beta-glucuronidase reaction product export (Bis-(P-Hydroxyphenyl)-Pyridyl-2-Methane
   (Bis-(P-Hydroxyphenyl)-Pyridyl-2-Methane [cytosol] => (Bis-(P-Hydroxyphenyl)-Pyridyl-2-Methane [extracellular space]

116. beta-glucuronidase reaction product export BILR 355
   BILR 355 [cytosol] => BILR 355 [extracellular space]

117. transport of D-Glucuronate BILR M10
   BILR M10 [extracellular space] => BILR M10 [cytosol]
   Genes: 1154840.3.810_58.peg or 1154840.3.811_58.peg

118. transport of D-Glucuronate BILR M12
   BILR M12 [extracellular space] => BILR M12 [cytosol]
   Genes: 1154840.3.810_58.peg or 1154840.3.811_58.peg

119. beta-glucuronidase reaction product export BILR M14
   BILR M14 [cytosol] => BILR M14 [extracellular space]

120. transport of D-Glucuronate BILR M15
   BILR M15 [extracellular space] => BILR M15 [cytosol]
   Genes: 1154840.3.810_58.peg or 1154840.3.811_58.peg

121. transport of D-Glucuronate BILR M16
   BILR M16 [extracellular space] => BILR M16 [cytosol]
   Genes: 1154840.3.810_58.peg or 1154840.3.811_58.peg

122. beta-glucuronidase reaction product export BILR M7
   BILR M7 [cytosol] => BILR M7 [extracellular space]

123. transport of D-Glucuronate Bosentan Glucuronide
   Bosentan Glucuronide [extracellular space] => Bosentan Glucuronide [cytosol]
   Genes: 1154840.3.810_58.peg or 1154840.3.811_58.peg

124. beta-glucuronidase reaction product export Bosentan
   Bosentan [cytosol] => Bosentan [extracellular space]

125. Biotin transport via ABC system
   ATP [cytosol] + Biotin [extracellular space] + H2O [cytosol] => ADP [cytosol] + Biotin [cytosol] + H+ [cytosol] + phosphate [cytosol]
   Genes: 1154840.3.2029_16.peg or 1154840.3.454_16.peg

126. transport of D-Glucuronate Benzoic acid glucuronide
   Benzoic Acid Glucuronide [extracellular space] => Benzoic Acid Glucuronide [cytosol]
   Genes: 1154840.3.810_58.peg or 1154840.3.811_58.peg

127. beta-glucuronidase reaction product export Benzoate
   benzoate [cytosol] => benzoate [extracellular space]

128. Transport of D-Glucuronate (in),S-carboxy ibuprofen glucuronide
   S-carboxy ibuprofen glucuronide [extracellular space] => S-carboxy ibuprofen glucuronide [cytosol]
   Genes: 1154840.3.810_58.peg or 1154840.3.811_58.peg

129. beta-glucuronidase reaction product export,S-carboxy ibuprofen
   S-carboxy ibuprofen [cytosol] => S-carboxy ibuprofen [extracellular space]

130. Calcium transport via proton antiport, irreversible
   calcium(2+) [extracellular space] + H+ [cytosol] => calcium(2+) [cytosol] + H+ [extracellular space]

131. transport of D-Glucuronate Carbamazepine Glucuronide
   Carbamazepine Glucuronide [extracellular space] => Carbamazepine Glucuronide [cytosol]
   Genes: 1154840.3.810_58.peg or 1154840.3.811_58.peg

132. beta-glucuronidase reaction product export Carbamazepine
   Carbamazepine [cytosol] => Carbamazepine [extracellular space]

133. transport of D-Glucuronate CD6168 Glucuronide
   CD6168 Glucuronide [extracellular space] => CD6168 Glucuronide [cytosol]
   Genes: 1154840.3.810_58.peg or 1154840.3.811_58.peg

134. beta-glucuronidase reaction product export CD6168
   CD6168 [cytosol] => CD6168 [extracellular space]

135. cellobiose transport via PEPPyr PTS
   cellobiose [extracellular space] + Phosphoenolpyruvate [cytosol] => 6-Phospho-beta-D-glucosyl-(1,4)-D-glucose [cytosol] + Pyruvate [cytosol]
   Genes: (SAG0116_RS0103935 and SAG0116_RS0103925) or SAG0116_RS0103930

136. L-cysteinylglycine transport via ABC system
   ATP [cytosol] + L-cysteinylglycine [extracellular space] + H2O [cytosol] => ADP [cytosol] + L-cysteinylglycine [cytosol] + H+ [cytosol] + phosphate [cytosol]
   Genes: SAG0116_RS0102820 or (SAG0116_RS0107830 or SAG0116_RS0102830) or (SAG0116_RS0107825 or SAG0116_RS0102825) or SAG0116_RS0102840

137. transport of D-Glucuronate Chloramphenicol 3-Glucuronide
   Chloramphenicol 3-Glucuronide [extracellular space] => Chloramphenicol 3-Glucuronide [cytosol]
   Genes: 1154840.3.810_58.peg or 1154840.3.811_58.peg

138. choline transport via ABC system
   ATP [cytosol] + Choline [extracellular space] + H2O [cytosol] => ADP [cytosol] + Choline [cytosol] + H+ [cytosol] + phosphate [cytosol]
   Genes: SAG0116_RS0101675 and SAG0116_RS0101660 and SAG0116_RS0101670 and SAG0116_RS0101665

139. Choline ABC transport
   ATP [cytosol] + Choline sulfate [extracellular space] + H2O [cytosol] => ADP [cytosol] + Choline sulfate [cytosol] + H+ [cytosol] + phosphate [cytosol]
   Genes: SAG0116_RS0101670 and SAG0116_RS0101665 and SAG0116_RS0101675 and SAG0116_RS0101660

140. transport of D-Glucuronate Carboxycelecoxib Glucuronide
   Carboxycelecoxib Glucuronide [extracellular space] => Carboxycelecoxib Glucuronide [cytosol]
   Genes: 1154840.3.810_58.peg or 1154840.3.811_58.peg

141. beta-glucuronidase reaction product export Carboxycelecoxib
   Carboxycelecoxib [cytosol] => Carboxycelecoxib [extracellular space]

142. transport of D-Glucuronate Celecoxib Glucuronide
   Celecoxib Glucuronide [extracellular space] => Celecoxib Glucuronide [cytosol]
   Genes: 1154840.3.810_58.peg or 1154840.3.811_58.peg

143. beta-glucuronidase reaction product export Celecoxib
   Celecoxib [cytosol] => Celecoxib [extracellular space]

144. beta-glucuronidase reaction product export Clopidogrel Carboxylic Acid
   Clopidogrel Carboxylic Acid [cytosol] => Clopidogrel Carboxylic Acid [extracellular space]

145. transport of D-Glucuronate Clopidogrel Acyl-Beta-D-Glucuronide
   Clopidogrel Acyl-Beta-D-Glucuronide [extracellular space] => Clopidogrel Acyl-Beta-D-Glucuronide [cytosol]
   Genes: 1154840.3.810_58.peg or 1154840.3.811_58.peg

146. CO2 Transporter via Diffusion
   CO2 [extracellular space] <=> CO2 [cytosol]

147. cobalt transport in/out via permease (no H+)
   Co2+ [cytosol] <=> Co2+ [extracellular space]
   Genes: SAG0116_RS0105115 or SAG0116_RS0108740 or SAG0116_RS0102295

148. L-carnitine transport via ABC system
   ATP [cytosol] + L-Carnitine [extracellular space] + H2O [cytosol] => ADP [cytosol] + L-Carnitine [cytosol] + H+ [cytosol] + phosphate [cytosol]
   Genes: SAG0116_RS0101660 and SAG0116_RS0101675 and SAG0116_RS0101665 and SAG0116_RS0101670

149. beta-glucuronidase reaction product export cerivastatin-M1
   cerivastatin-M1 [cytosol] => cerivastatin-M1 [extracellular space]

150. beta-glucuronidase reaction product export cerivastatin-M23
   cerivastatin-M23 [cytosol] => cerivastatin-M23 [extracellular space]

151. Crotono-betaine ABC transport
   ATP [cytosol] + crotonobetaine [extracellular space] + H2O [cytosol] => ADP [cytosol] + crotonobetaine [cytosol] + H+ [cytosol] + phosphate [cytosol]
   Genes: SAG0116_RS0109160 and SAG0116_RS0109160 and SAG0116_RS0109165

152. transport of D-Glucuronate cerivastatin-M1-glucuronide
   cerivastatin-M1-glucuronide [extracellular space] => cerivastatin-M1-glucuronide [cytosol]
   Genes: 1154840.3.810_58.peg or 1154840.3.811_58.peg

153. transport of D-Glucuronate cerivastatin-M23-glucuronide
   cerivastatin-M23-glucuronide [extracellular space] => cerivastatin-M23-glucuronide [cytosol]
   Genes: 1154840.3.810_58.peg or 1154840.3.811_58.peg

154. L-cysteine transport via ABC system, EC 3.6.3.21
   ATP [cytosol] + L-cysteine [extracellular space] + H2O [cytosol] => ADP [cytosol] + L-cysteine [cytosol] + H+ [cytosol] + phosphate [cytosol]
   Genes: 1154840.3.1646_19.peg or 1154840.3.713_19.peg or 1154840.3.714_20.peg

155. transport of D-Glucuronate Deaminated Amiodarone Glucuronide (M14)
   Deaminated Amiodarone Glucuronide (M14) [extracellular space] => Deaminated Amiodarone Glucuronide (M14) [cytosol]
   Genes: 1154840.3.810_58.peg or 1154840.3.811_58.peg

156. beta-glucuronidase reaction product export Deaminated Amiodarone (M5)
   Deaminated Amiodarone (M5) [cytosol] => Deaminated Amiodarone (M5) [extracellular space]

157. diacetyl transport out via proton antiport
   Diacetyl [cytosol] + H+ [extracellular space] => Diacetyl [extracellular space] + H+ [cytosol]

158. M-diaminopimelic acid ABC transport
   meso-2,6-Diaminoheptanedioate [extracellular space] + ATP [cytosol] + H2O [cytosol] => meso-2,6-Diaminoheptanedioate [cytosol] + ADP [cytosol] + H+ [cytosol] + phosphate [cytosol]

159. transport of D-Glucuronate Diclofenac Acyl Glucuronide
   Diclofenac Acyl Glucuronide [extracellular space] => Diclofenac Acyl Glucuronide [cytosol]
   Genes: 1154840.3.810_58.peg or 1154840.3.811_58.peg

Subsystem: Transport, extracellular